Purine synthesis in Veillonellaceae nov ERR2221308
Subsystem of AGORA2 Veillonellaceae nov ERR2221308, a genome-scale metabolic model of Veillonellaceae nov ERR2221308, version 2.01. It holds 11 reactions and 10 genes.

- N6-(1,2-Dicarboxyethyl)-AMP ⇌ AMP + Fumarate in the cytosol. adenylsuccinate lyase (EC 4.3.2.2), encoded by ERR2221308.contigs.RAST.CDS.427. Rhea 16856; KEGG R01083; MetaNetX MNXR95493.
- (S)-2-[5-Amino-1-(5-phospho-D-ribosyl)imidazole-4-carboxamido]succinate ⇌ 5-Amino-1-(5-Phospho-D-ribosyl)imidazole-4-carboxamide + Fumarate in the cytosol. adenylosuccinate lyase (EC 4.3.2.2), encoded by ERR2221308.contigs.RAST.CDS.427. MetaNetX MNXR95494.
- 10-Formyltetrahydrofolate + 5-Amino-1-(5-Phospho-D-ribosyl)imidazole-4-carboxamide ⇌ 5-Formamido-1-(5-phospho-D-ribosyl)imidazole-4-carboxamide + 5,6,7,8-Tetrahydrofolate in the cytosol. Phosphoribosylaminoimidazolecarboxamide Formyltransferase (EC 2.1.2.3), encoded by ERR2221308.contigs.RAST.CDS.785 and ERR2221308.contigs.RAST.CDS.785. Rhea 22195; KEGG R04560; MetaNetX MNXR95639.
- H2O + IMP ⇌ 5-Formamido-1-(5-phospho-D-ribosyl)imidazole-4-carboxamide in the cytosol. IMP Cyclohydrolase (EC 2.1.2.3, 3.5.4.10), encoded by ERR2221308.contigs.RAST.CDS.785 and ERR2221308.contigs.RAST.CDS.785. Rhea 18448; KEGG R01127; MetaNetX MNXR100783.
- L-glutamine + H2O + 5-Phospho-alpha-D-ribose 1-diphosphate → L-glutamate + Diphosphate + 5-Phospho-beta-D-ribosylamine in the cytosol. Glutamine Phosphoribosyldiphosphate Amidotransferase (EC 2.4.2.14), encoded by ERR2221308.contigs.RAST.CDS.782. Rhea 14908; KEGG R01072; MetaNetX MNXR100287.
- ATP + Glycine + 5-Phospho-beta-D-ribosylamine → ADP + N1-(5-Phospho-D-ribosyl)glycinamide + H+ + phosphate in the cytosol. phosphoribosylglycinamide synthetase (EC 6.3.4.13), encoded by ERR2221308.contigs.RAST.CDS.786. MetaNetX MNXR69784.
- 10-Formyltetrahydrofolate + N1-(5-Phospho-D-ribosyl)glycinamide → N2-Formyl-N1-(5-phospho-D-ribosyl)glycinamide + H+ + 5,6,7,8-Tetrahydrofolate in the cytosol. phosphoribosylglycinamide formyltransferase, irreversible (EC 2.1.2.2), encoded by ERR2221308.contigs.RAST.CDS.784. MetaNetX MNXR2551.
- ATP + N2-Formyl-N1-(5-phospho-D-ribosyl)glycinamide + L-glutamine + H2O → ADP + 2-(Formamido)-N1-(5-phospho-D-ribosyl)acetamidine + L-glutamate + H+ + phosphate in the cytosol. Phosphoribosylformylglycinamidine Synthase (EC 6.3.5.3), encoded by ERR2221308.contigs.RAST.CDS.597 and unknown gene and ERR2221308.contigs.RAST.CDS.597. MetaNetX MNXR103165.
- ATP + 2-(Formamido)-N1-(5-phospho-D-ribosyl)acetamidine → ADP + 5-amino-1-(5-phospho-D-ribosyl)imidazole + 2 H+ + phosphate in the cytosol. phosphoribosylaminoimidazole synthase (EC 6.3.3.1), encoded by ERR2221308.contigs.RAST.CDS.783. MetaNetX MNXR103157.
- 5-amino-1-(5-phospho-D-ribosyl)imidazole + ATP + Bicarbonate → 5-amino-1-(5-phospho-D-ribosyl)imidazole-4-carboxylate + ADP + H+ + phosphate in the cytosol. Phosphoribosylaminoimidazole carboxylase (EC 4.1.1.21), encoded by ERR2221308.contigs.RAST.CDS.780 and unknown gene. MetaNetX MNXR79878.
- 5-amino-1-(5-phospho-D-ribosyl)imidazole-4-carboxylate + L-aspartate + ATP → (S)-2-[5-Amino-1-(5-phospho-D-ribosyl)imidazole-4-carboxamido]succinate + ADP + H+ + phosphate in the cytosol. phosphoribosylaminoimidazolesuccinocarboxamide synthase (EC 6.3.2.6), encoded by ERR2221308.contigs.RAST.CDS.781 or ERR2221308.contigs.RAST.CDS.452. MetaNetX MNXR103158.

Genes: ERR2221308.contigs.RAST.CDS.427, ERR2221308.contigs.RAST.CDS.785, ERR2221308.contigs.RAST.CDS.780, ERR2221308.contigs.RAST.CDS.784, ERR2221308.contigs.RAST.CDS.782, ERR2221308.contigs.RAST.CDS.786, ERR2221308.contigs.RAST.CDS.783, ERR2221308.contigs.RAST.CDS.781, ERR2221308.contigs.RAST.CDS.452, ERR2221308.contigs.RAST.CDS.597